# Cardiolipin Biosynthesis CL(22:6(4Z,7Z,10Z,13Z,16Z,19Z)/22:5(4Z,7Z,10Z,13Z,16Z)/16:0/20:3(11Z,14Z,17Z)) (SMP0254450)

Organism: Homo sapiens
Category: Metabolite Pathway / Metabolic

## Summary
Cardiolipin (CL) is an important component of the inner mitochondrial membrane where it constitutes about 20% of the total lipid composition. It is essential for the optimal function of numerous enzymes that are involved in mitochondrial energy metabolism (Wikipedia). Cardiolipin biosynthesis occurs mainly in the mitochondria, but there also exists an alternative synthesis route for CDP-diacylglycerol that takes place in the endoplasmic reticulum. This second route may supplement this pathway. All membrane-localized enzymes are coloured dark green in the image. First, dihydroxyacetone phosphate (or glycerone phosphate) from glycolysis is used by the cytosolic enzyme glycerol-3-phosphate dehydrogenase [NAD(+)] to synthesize sn-glycerol 3-phosphate. Second, the mitochondrial outer membrane enzyme glycerol-3-phosphate acyltransferase esterifies an acyl-group to the sn-1 position of sn-glycerol 3-phosphate to form 1-acyl-sn-glycerol 3-phosphate (lysophosphatidic acid or LPA). Third, the enzyme 1-acyl-sn-glycerol-3-phosphate acyltransferase converts LPA into phosphatidic acid (PA or 1,2-diacyl-sn-glycerol 3-phosphate) by esterifying an acyl-group to the sn-2 position of the glycerol backbone. PA is then transferred to the inner mitochondrial membrane to continue cardiolipin synthesis. Fourth, magnesium-dependent phosphatidate cytidylyltransferase catalyzes the conversion of PA into CDP-diacylglycerol. Fifth, CDP-diacylglycerol--glycerol-3-phosphate 3-phosphatidyltransferase synthesizes phosphatidylglycerophosphate (PGP). Sixth, phosphatidylglycerophosphatase and protein-tyrosine phosphatase dephosphorylates PGP to form phosphatidylglycerol (PG). Last, cardiolipin synthase catalyzes the synthesis of cardiolipin by transferring a phosphatidyl group from a second CDP-diacylglycerol to PG. It requires a divalent metal cation cofactor.

## Proteins
Glycerol-3-phosphate dehydrogenase [NAD(+)], cytoplasmic (GPD1, P21695); 1-Acyl-sn-glycerol-3-phosphate acyltransferase epsilon (AGPAT5, Q9NUQ2); Phosphatidate cytidylyltransferase 2 (CDS2, O95674); CDP-diacylglycerol--glycerol-3-phosphate 3-phosphatidyltransferase, mitochondrial (PGS1, Q32NB8); Phosphatidylglycerophosphatase and protein-tyrosine phosphatase 1 (PTPMT1, Q8WUK0); Cardiolipin synthase (CRLS1, Q9UJA2); Glycerol-3-phosphate acyltransferase

## Genes in the diagram
GPAM

## Metabolites
CDP-DG(22:6(4Z,7Z,10Z,13Z,16Z,19Z)/22:5(4Z,7Z,10Z,13Z,16Z)); Coenzyme A; Cytidine monophosphate; Cytidine triphosphate; Dihydroxyacetone phosphate; Docosahexaenoyl-CoA; Glycerol 3-phosphate; Hydrogen Ion; LysoPA(22:6(4Z,7Z,10Z,13Z,16Z,19Z)/0:0); NAD; NADH; Osbondoyl-CoA; PA(22:6(4Z,7Z,10Z,13Z,16Z,19Z)/22:5(4Z,7Z,10Z,13Z,16Z)); PG(16:0/16:0); PGP(22:6(4Z,7Z,10Z,13Z,16Z,19Z)/22:5(4Z,7Z,10Z,13Z,16Z)); Phosphate; Pyrophosphate; Water

## Reactions among these elements
1. Dihydroxyacetone phosphate + NADH => Glycerol 3-phosphate + NAD; catalyst: Glycerol-3-phosphate dehydrogenase [NAD(+)], cytoplasmic (GPD1)
2. Docosahexaenoyl-CoA + Glycerol 3-phosphate => Coenzyme A + LysoPA(22:6(4Z,7Z,10Z,13Z,16Z,19Z)/0:0); catalyst: Glycerol-3-phosphate acyltransferase (GPAM)
3. LysoPA(22:6(4Z,7Z,10Z,13Z,16Z,19Z)/0:0) + Osbondoyl-CoA => PA(22:6(4Z,7Z,10Z,13Z,16Z,19Z)/22:5(4Z,7Z,10Z,13Z,16Z)) + Coenzyme A; catalyst: 1-Acyl-sn-glycerol-3-phosphate acyltransferase epsilon (AGPAT5)
4. Cytidine triphosphate + PA(22:6(4Z,7Z,10Z,13Z,16Z,19Z)/22:5(4Z,7Z,10Z,13Z,16Z)) => Pyrophosphate + CDP-DG(22:6(4Z,7Z,10Z,13Z,16Z,19Z)/22:5(4Z,7Z,10Z,13Z,16Z)); catalyst: Phosphatidate cytidylyltransferase 2 (CDS2)
5. CDP-DG(22:6(4Z,7Z,10Z,13Z,16Z,19Z)/22:5(4Z,7Z,10Z,13Z,16Z)) + Glycerol 3-phosphate => PGP(22:6(4Z,7Z,10Z,13Z,16Z,19Z)/22:5(4Z,7Z,10Z,13Z,16Z)) + Cytidine monophosphate; catalyst: CDP-diacylglycerol--glycerol-3-phosphate 3-phosphatidyltransferase, mitochondrial (PGS1)

## References
PMID 16678169, PMID 21173190, PMID 22409430, PMID 16460752, PMID 24549054, PMID 7772607, PMID 14702039, PMID 17974005